Biosynthesis of secondary metabolites - Corynebacterium uterequi (part 2 of 2)
KEGG pathway cut01110
Organism: Corynebacterium uterequi (Prokaryotes > Bacteria > Actinomycetota > Corynebacterium)
Derived from the reference map by orthology, which does not show that the pathway is active here.

Further reactions:
cis-beta-D-Glucosyl-2-hydroxycinnamate <=> cis-2-Hydroxycinnamate. cis-beta-D-Glucosyl-2-hydroxycinnamate + H2O <=> cis-2-Hydroxycinnamate + D-Glucose (R04998, EC 3.2.1.21). Catalysed by beta-glucosidase: CUTER_01025, bglB (CUTER_02045).
Phosphoenolpyruvate + Glycerone <=> Pyruvate + Glycerone phosphate (R01012, EC 2.7.1.121). Catalysed by phosphoenolpyruvate---glycerone phosphotransferase subunit DhaK: dhaK (CUTER_04690).
Pyruvate <=> Phosphoenolpyruvate. ATP + Pyruvate <=> ADP + Phosphoenolpyruvate (R00200, EC 2.7.1.40). Catalysed by pyruvate kinase: pyk (CUTER_07105), CUTER_10690.
Pyruvate <=> Acetyl-CoA. Pyruvate + CoA + NAD+ <=> Acetyl-CoA + CO2 + NADH + H+ (R00209, EC 1.2.1.104). Catalysed by pyruvate dehydrogenase E1 component: aceE (CUTER_07815); dihydrolipoyl dehydrogenase: lpd; pyruvate dehydrogenase E2 component (dihydrolipoyllysine-residue acetyltransferase): sucB (CUTER_07575).
Oxaloacetate <=> Phosphoenolpyruvate. GTP + Oxaloacetate <=> GDP + Phosphoenolpyruvate + CO2 (R00431, EC 4.1.1.32). Catalysed by phosphoenolpyruvate carboxykinase (GTP): pckG (CUTER_10360).
Oxaloacetate <=> Phosphoenolpyruvate. ITP + Oxaloacetate <=> IDP + Phosphoenolpyruvate + CO2 (R00726, EC 4.1.1.32). Catalysed by phosphoenolpyruvate carboxykinase (GTP): pckG.
L-Tyrosine <=> 3-(4-Hydroxyphenyl)pyruvate. L-Tyrosine + 2-Oxoglutarate <=> 3-(4-Hydroxyphenyl)pyruvate + L-Glutamate (R00734, EC 2.6.1.9). Catalysed by histidinol-phosphate aminotransferase: pat, hisC.
Isopentenyl diphosphate + Geranyl diphosphate <=> 2-cis,6-trans-Farnesyl diphosphate. Geranyl diphosphate + Isopentenyl diphosphate <=> 2-cis,6-trans-Farnesyl diphosphate + Diphosphate (R08528, EC 2.5.1.68). Catalysed by short-chain Z-isoprenyl diphosphate synthase: uppS1 (CUTER_03825).
Dimethylallyl diphosphate <=> tRNA containing 6-isopentenyladenosine. Dimethylallyl diphosphate + tRNA adenine <=> Diphosphate + tRNA containing 6-isopentenyladenosine (R01122, EC 2.5.1.75). Catalysed by tRNA dimethylallyltransferase: miaA (CUTER_06525).
Dimethylallyl diphosphate <=> 1-Hydroxy-2-methyl-2-butenyl 4-diphosphate. Dimethylallyl diphosphate + 2 Oxidized ferredoxin + H2O <=> 1-Hydroxy-2-methyl-2-butenyl 4-diphosphate + 2 Reduced ferredoxin + 2 H+ (R08210, EC 1.17.7.4). Catalysed by 4-hydroxy-3-methylbut-2-en-1-yl diphosphate reductase: ispH.
2,3-Dihydroxybenzoate <=> Enterochelin. 6 ATP + 3 2,3-Dihydroxybenzoate + 3 L-Serine <=> Enterochelin + 6 AMP + 6 Diphosphate (R07644, EC 6.3.2.14). Catalysed by enterobactin synthetase component D / holo-[acyl-carrier protein] synthase: CUTER_06680.
Diacetyl <=> (S)-Acetoin. Diacetyl + NADH + H+ <=> (S)-Acetoin + NAD+ (R09078, EC 1.1.1.304). Catalysed by meso-butanediol dehydrogenase / (S,S)-butanediol dehydrogenase / diacetyl reductase: CUTER_03245.
L-Valine <=> 3-Methyl-2-oxobutanoic acid. L-Valine + Pyruvate <=> 3-Methyl-2-oxobutanoic acid + L-Alanine (R01215, EC 2.6.1.66). Catalysed by alanine-synthesizing transaminase: aspC (CUTER_10110).
2-Oxoglutarate <=> Succinyl-CoA. 2-Oxoglutarate + CoA + NAD+ <=> Succinyl-CoA + CO2 + NADH + H+ (R08549, EC 1.2.1.105). Catalysed by dihydrolipoyl dehydrogenase: lpd; multifunctional 2-oxoglutarate metabolism enzyme: odhA (CUTER_04185).
L-Glutamate <=> L-Glutamyl 5-phosphate. ATP + L-Glutamate <=> ADP + L-Glutamyl 5-phosphate (R00239, EC 2.7.2.11). Catalysed by glutamate 5-kinase: proB (CUTER_08210).
L-Glutamate <=> N-Acetyl-L-glutamate. Acetyl-CoA + L-Glutamate <=> CoA + N-Acetyl-L-glutamate (R00259, EC 2.3.1.1). Catalysed by glutamate N-acetyltransferase / amino-acid N-acetyltransferase: argJ (CUTER_05055); N-acetylglutamate synthase: CUTER_09690.
N-Acetyl-L-glutamate <=> N-Acetyl-L-glutamate 5-phosphate. ATP + N-Acetyl-L-glutamate <=> ADP + N-Acetyl-L-glutamate 5-phosphate (R02649, EC 2.7.2.8). Catalysed by acetylglutamate kinase: argB (CUTER_05060).
Uroporphyrinogen I <=> Coproporphyrinogen I. Uroporphyrinogen I <=> Coproporphyrinogen I + 4 CO2 (R04972, EC 4.1.1.37). Catalysed by uroporphyrinogen decarboxylase: hemE.
Coproporphyrinogen III <=> Coproporphyrin III. Coproporphyrinogen III + 3 Oxygen <=> Coproporphyrin III + 3 Hydrogen peroxide (R04178, EC 1.3.3.15). Catalysed by protoporphyrinogen/coproporphyrinogen III oxidase: CUTER_01280.
Heme <=> Heme O. Heme + H2O + trans,trans-Farnesyl diphosphate <=> Heme O + Diphosphate (R07411, EC 2.5.1.141). Catalysed by heme o synthase: ctaB (CUTER_05795).
Heme O <=> Heme A. Heme O + H2O + 2 Acceptor <=> Heme A + 2 Reduced acceptor (R07412, EC 1.17.99.9). Catalysed by heme a synthase: ctaA (CUTER_05785).
3-Phospho-D-glycerate <=> 3-Phospho-D-glyceroyl phosphate. ATP + 3-Phospho-D-glycerate <=> ADP + 3-Phospho-D-glyceroyl phosphate (R01512, EC 2.7.2.3). Catalysed by phosphoglycerate kinase: pgk (CUTER_05835).
3-Phospho-D-glycerate <=> 3-Phosphonooxypyruvate. 3-Phospho-D-glycerate + NAD+ <=> 3-Phosphonooxypyruvate + NADH + H+ (R01513, EC 1.1.1.95). Catalysed by D-3-phosphoglycerate dehydrogenase / 2-oxoglutarate reductase: serA (CUTER_04745).
L-Serine <=> Pyruvate. L-Serine <=> Pyruvate + Ammonia (R00220, EC 4.3.1.17, 4.3.1.19). Catalysed by L-serine dehydratase: sdaA (CUTER_06150); threonine dehydratase: ilvA (CUTER_07225).
L-Serine <=> O-Phospho-L-serine. O-Phospho-L-serine + H2O <=> L-Serine + Orthophosphate (R00582, EC 3.1.3.3). Catalysed by phosphoserine phosphatase: serB (CUTER_08900).
O-Phospho-L-serine <=> 3-Phosphonooxypyruvate. O-Phospho-L-serine + 2-Oxoglutarate <=> 3-Phosphonooxypyruvate + L-Glutamate (R04173, EC 2.6.1.52). Catalysed by phosphoserine aminotransferase: serC (CUTER_03215).
L-Cystathionine <=> L-Homocysteine. L-Cystathionine + H2O <=> L-Homocysteine + Ammonia + Pyruvate (R01286, EC 4.4.1.13). Catalysed by cysteine-S-conjugate beta-lyase: aecD (CUTER_08065).
2-(2'-Methylthio)ethylmalic acid <=> 3-(2'-Methylthio)ethylmalic acid (R08620, EC 4.2.1.170). Catalysed by 3-isopropylmalate/(R)-2-methylmalate dehydratase large subunit: leuC.
2-Oxo-5-methylthiopentanoic acid <=> Homomethionine. 2-Oxo-5-methylthiopentanoic acid + L-Amino acid <=> Homomethionine + 2-Oxo acid (R08622, EC 2.6.1.-). Catalysed by branched-chain amino acid aminotransferase: ilvE.
L-Homocysteine <=> L-Methionine. 5-Methyltetrahydropteroyltri-L-glutamate + L-Homocysteine <=> Tetrahydropteroyltri-L-glutamate + L-Methionine (R04405, EC 2.1.1.14). Catalysed by 5-methyltetrahydropteroyltriglutamate--homocysteine methyltransferase: metE (CUTER_00165), CUTER_07230.
L-Homocysteine <=> L-Methionine. S-Methyl-L-methionine + L-Homocysteine <=> 2 L-Methionine (R11063, EC 2.1.1.10). Catalysed by homocysteine S-methyltransferase: mmuM (CUTER_04815).
D-Glycerate <=> 2-Phospho-D-glycerate. D-Glycerate + ATP <=> 2-Phospho-D-glycerate + ADP (R08572, EC 2.7.1.165). Catalysed by glycerate 2-kinase: CUTER_07075.
2-Phospho-D-glycerate <=> Phosphoenolpyruvate. 2-Phospho-D-glycerate <=> Phosphoenolpyruvate + H2O (R00658, EC 4.2.1.11). Catalysed by enolase 1/2/3: eno (CUTER_03760).
2-Phospho-D-glycerate <=> 3-Phospho-D-glycerate (R01518, EC 5.4.2.11). Catalysed by 2,3-bisphosphoglycerate-dependent phosphoglycerate mutase: gpmA (CUTER_01185).
Ammonia <=> L-Glutamine. L-Glutamine + H2O <=> L-Glutamate + Ammonia (R00256, EC 6.3.5.5). Catalysed by carbamoyl-phosphate synthase large subunit: carB; carbamoyl-phosphate synthase small subunit: carA.
L-Proline <=> (S)-1-Pyrroline-5-carboxylate. L-Proline + NAD+ <=> (S)-1-Pyrroline-5-carboxylate + NADH + H+ (R01248, EC 1.5.1.2). Catalysed by pyrroline-5-carboxylate reductase: proC (CUTER_01215).
L-Proline <=> (S)-1-Pyrroline-5-carboxylate. L-Proline + NADP+ <=> (S)-1-Pyrroline-5-carboxylate + NADPH + H+ (R01251, EC 1.5.1.2). Catalysed by pyrroline-5-carboxylate reductase: proC.
ATP + Glycerol <=> ADP + sn-Glycerol 3-phosphate (R00847, EC 2.7.1.30). Catalysed by glycerol kinase: glpK (CUTER_08630).
Links sn-Glycerol 3-phosphate and Glycerol. sn-Glycerol 3-phosphate + H2O <=> Glycerol + Orthophosphate (R00841, EC 3.1.3.21). Catalysed by glycerol-1-phosphatase: CUTER_05165.
Phosphatidate <=> CDP-diacylglycerol. CTP + Phosphatidate <=> Diphosphate + CDP-diacylglycerol (R01799, EC 2.7.7.41). Catalysed by phosphatidate cytidylyltransferase: CUTER_06805.
Phosphatidate <=> 1-Acyl-sn-glycerol 3-phosphate. Phosphatidate + CoA <=> 1-Acyl-sn-glycerol 3-phosphate + Acyl-CoA (R02241, EC 2.3.1.51). Catalysed by 1-acyl-sn-glycerol-3-phosphate acyltransferase: CUTER_07490.
Links Triacylglycerol and 1,2-Diacyl-sn-glycerol. Triacylglycerol + CoA <=> 1,2-Diacyl-sn-glycerol + Acyl-CoA (R02251, EC 2.3.1.20). Catalysed by diacylglycerol O-acyltransferase / trehalose O-mycolyltransferase / mycolyltransferase Ag85: CUTER_10420.
ADP <=> ATP. ATP + NDP <=> ADP + Nucleoside triphosphate (R00331, EC 2.7.4.6). Catalysed by nucleoside-diphosphate kinase: ndk (CUTER_08245).
L-Glutamate 5-semialdehyde <=> L-Glutamyl 5-phosphate. L-Glutamate 5-semialdehyde + Orthophosphate + NADP+ <=> L-Glutamyl 5-phosphate + NADPH + H+ (R03313, EC 1.2.1.41). Catalysed by glutamate-5-semialdehyde dehydrogenase: proA (CUTER_08195).
N-Acetyl-L-glutamate 5-semialdehyde <=> N-Acetyl-L-glutamate 5-phosphate. N-Acetyl-L-glutamate 5-semialdehyde + Orthophosphate + NADP+ <=> N-Acetyl-L-glutamate 5-phosphate + NADPH + H+ (R03443, EC 1.2.1.38). Catalysed by N-acetyl-gamma-glutamyl-phosphate reductase: argC (CUTER_05050).
S-Adenosylmethioninamine + Putrescine <=> Spermidine. S-Adenosylmethioninamine + Putrescine <=> 5'-Methylthioadenosine + Spermidine (R01920, EC 2.5.1.16). Catalysed by spermidine synthase: speE (CUTER_08575).
sn-Glycerol 3-phosphate <=> Glycerone phosphate. sn-Glycerol 3-phosphate + NAD+ <=> Glycerone phosphate + NADH + H+ (R00842, EC 1.1.1.94). Catalysed by glycerol-3-phosphate dehydrogenase (NAD(P)+): gpsA (CUTER_04850).
sn-Glycerol 3-phosphate <=> Glycerone phosphate. sn-Glycerol 3-phosphate + NADP+ <=> Glycerone phosphate + NADPH + H+ (R00844, EC 1.1.1.94). Catalysed by glycerol-3-phosphate dehydrogenase (NAD(P)+): gpsA.
sn-Glycerol 3-phosphate <=> Glycerone phosphate. sn-Glycerol 3-phosphate + FAD <=> Glycerone phosphate + FADH2 (R00848, EC 1.1.5.3). Catalysed by glycerol-3-phosphate dehydrogenase: CUTER_08610; glycerol-3-phosphate dehydrogenase subunit B: glpB (CUTER_08615); glycerol-3-phosphate dehydrogenase subunit C: CUTER_08620.
D-Ribulose 5-phosphate <=> D-Xylulose 5-phosphate (R01529, EC 5.1.3.1). Catalysed by ribulose-phosphate 3-epimerase: rpe (CUTER_05890).
2-Polyprenyl-6-methoxy-1,4-benzoquinone <=> 2-Polyprenyl-3-methyl-6-methoxy-1,4-benzoquinone. 2-Polyprenyl-6-methoxy-1,4-benzoquinone + S-Adenosyl-L-methionine <=> 2-Polyprenyl-3-methyl-6-methoxy-1,4-benzoquinone + S-Adenosyl-L-homocysteine (R08774). Catalysed by demethylmenaquinone methyltransferase / 2-methoxy-6-polyprenyl-1,4-benzoquinol methylase: ubiE.
D-Fructose 6-phosphate <=> D-Fructose 1,6-bisphosphate. ATP + D-Fructose 6-phosphate <=> ADP + D-Fructose 1,6-bisphosphate (R00756, EC 2.7.1.11). Catalysed by ATP-dependent phosphofructokinase / diphosphate-dependent phosphofructokinase: pfkA (CUTER_04635).
D-Fructose 1,6-bisphosphate <=> Glycerone phosphate + D-Glyceraldehyde 3-phosphate (R01068, EC 4.1.2.13). Catalysed by fructose-bisphosphate aldolase, class II: fba (CUTER_09795).
D-Glyceraldehyde 3-phosphate <=> Glycerone phosphate (R01015, EC 5.3.1.1). Catalysed by triosephosphate isomerase (TIM): tpiA (CUTER_05830).
D-Glyceraldehyde 3-phosphate <=> 3-Phospho-D-glyceroyl phosphate. D-Glyceraldehyde 3-phosphate + Orthophosphate + NAD+ <=> 3-Phospho-D-glyceroyl phosphate + NADH + H+ (R01061, EC 1.2.1.12). Catalysed by glyceraldehyde 3-phosphate dehydrogenase (phosphorylating): gap (CUTER_05840).
D-Glyceraldehyde 3-phosphate + D-Fructose 6-phosphate <=> D-Erythrose 4-phosphate + D-Xylulose 5-phosphate. D-Fructose 6-phosphate + D-Glyceraldehyde 3-phosphate <=> D-Erythrose 4-phosphate + D-Xylulose 5-phosphate (R01067, EC 2.2.1.1). Catalysed by transketolase: tkt (CUTER_05800).
D-Glyceraldehyde 3-phosphate + Sedoheptulose 7-phosphate <=> D-Xylulose 5-phosphate + D-Ribose 5-phosphate. Sedoheptulose 7-phosphate + D-Glyceraldehyde 3-phosphate <=> D-Ribose 5-phosphate + D-Xylulose 5-phosphate (R01641, EC 2.2.1.1). Catalysed by transketolase: tkt.
D-Ribose 5-phosphate <=> 5-Phospho-alpha-D-ribose 1-diphosphate. ATP + D-Ribose 5-phosphate <=> AMP + 5-Phospho-alpha-D-ribose 1-diphosphate (R01049, EC 2.7.6.1). Catalysed by ribose-phosphate pyrophosphokinase: prs (CUTER_03720).
D-Ribose 5-phosphate <=> D-Ribulose 5-phosphate (R01056, EC 5.3.1.6). Catalysed by ribose 5-phosphate isomerase B: rpiB (CUTER_08445).
D-Glyceraldehyde 3-phosphate + Sedoheptulose 7-phosphate <=> D-Erythrose 4-phosphate + D-Fructose 6-phosphate. Sedoheptulose 7-phosphate + D-Glyceraldehyde 3-phosphate <=> D-Erythrose 4-phosphate + D-Fructose 6-phosphate (R08575, EC 2.2.1.2). Catalysed by transaldolase: tal (CUTER_05805).
D-Fructose 6-phosphate <=> D-Fructose 1,6-bisphosphate. D-Fructose 1,6-bisphosphate + H2O <=> D-Fructose 6-phosphate + Orthophosphate (R00762, EC 3.1.3.11). Catalysed by fructose-1,6-bisphosphatase II: glpX (CUTER_03935).
D-Fructose 6-phosphate <=> D-Fructose 1,6-bisphosphate. Diphosphate + D-Fructose 6-phosphate <=> Orthophosphate + D-Fructose 1,6-bisphosphate (R00764, EC 2.7.1.90). Catalysed by ATP-dependent phosphofructokinase / diphosphate-dependent phosphofructokinase: pfkA.
2-Oxoadipate <=> Glutaryl-CoA. 2-Oxoadipate + CoA + NAD+ <=> Glutaryl-CoA + CO2 + NADH + H+ (R01933, EC 1.2.1.-). Catalysed by dihydrolipoyl dehydrogenase: lpd.
Indole <=> L-Tryptophan. L-Serine + Indole <=> L-Tryptophan + H2O (R00674, EC 4.2.1.20). Catalysed by tryptophan synthase alpha chain: trpA; tryptophan synthase beta chain: trpB.
Propanoyl-CoA <=> (S)-Methylmalonyl-CoA. ATP + Propanoyl-CoA + HCO3- <=> ADP + Orthophosphate + (S)-Methylmalonyl-CoA (R01859, EC 6.4.1.3). Catalysed by propionyl-CoA carboxylase beta subunit: pccB (CUTER_07025); acetyl-CoA/propionyl-CoA/long-chain acyl-CoA carboxylase, biotin carboxylase, biotin carboxyl carrier protein: bccA, CUTER_07020; propionyl-CoA/long-chain acyl-CoA carboxylase carboxyl transferase subunit: dtsR2 (CUTER_02450); acyl-CoA carboxylase epsilon subunit: CUTER_02445.
Prephenate <=> 3-(4-Hydroxyphenyl)pyruvate. Prephenate + NAD+ <=> 3-(4-Hydroxyphenyl)pyruvate + CO2 + NADH + H+ (R01728, EC 1.3.1.12). Catalysed by prephenate dehydrogenase: tyrA (CUTER_00605).
Isocitrate <=> Oxalosuccinate. Isocitrate + NADP+ <=> Oxalosuccinate + NADPH + H+ (R01899, EC 1.1.1.42). Catalysed by isocitrate dehydrogenase: icd (CUTER_02305).
Oxalosuccinate <=> 2-Oxoglutarate. Oxalosuccinate <=> 2-Oxoglutarate + CO2 (R00268, EC 1.1.1.42). Catalysed by isocitrate dehydrogenase: icd.
(S)-Malate <=> Oxaloacetate. (S)-Malate + Quinone <=> Oxaloacetate + Hydroquinone (R00361, EC 1.1.5.4). Catalysed by malate dehydrogenase (quinone): mqo (CUTER_06760).
(S)-Malate <=> Fumarate. (S)-Malate <=> Fumarate + H2O (R01082, EC 4.2.1.2). Catalysed by fumarate hydratase, class II: fumC (CUTER_03930).
D-Glucose 1-phosphate <=> alpha-D-Glucose 6-phosphate (R00959, EC 5.4.2.2). Catalysed by phosphoglucomutase: pgm (CUTER_09030).
alpha-D-Glucose 6-phosphate <=> beta-D-Glucose 6-phosphate (R02739, EC 5.1.3.15, 5.3.1.9). Catalysed by glucose-6-phosphate 1-epimerase: CUTER_08125; glucose-6-phosphate isomerase: pgi (CUTER_03350).
beta-D-Glucose 6-phosphate <=> D-Glucono-1,5-lactone 6-phosphate. beta-D-Glucose 6-phosphate + NADP+ <=> D-Glucono-1,5-lactone 6-phosphate + NADPH + H+ (R02736, EC 1.1.1.363, 1.1.1.49). Catalysed by glucose-6-phosphate 1-dehydrogenase: zwf (CUTER_05810).
D-Glucono-1,5-lactone 6-phosphate <=> 6-Phospho-D-gluconate. D-Glucono-1,5-lactone 6-phosphate + H2O <=> 6-Phospho-D-gluconate (R02035, EC 3.1.1.31). Catalysed by 6-phosphogluconolactonase: pgl (CUTER_05820).
6-Phospho-D-gluconate <=> D-Ribulose 5-phosphate. 6-Phospho-D-gluconate + NADP+ <=> D-Ribulose 5-phosphate + CO2 + NADPH + H+ (R01528, EC 1.1.1.44). Catalysed by 6-phosphogluconate dehydrogenase: gnd (CUTER_05315).
6-Phospho-D-gluconate <=> D-Ribulose 5-phosphate. 6-Phospho-D-gluconate + NAD+ <=> D-Ribulose 5-phosphate + CO2 + NADH + H+ (R10221, EC 1.1.1.343). Catalysed by 6-phosphogluconate dehydrogenase: gnd.
beta-D-Glucose 6-phosphate <=> D-Glucono-1,5-lactone 6-phosphate. beta-D-Glucose 6-phosphate + NAD+ <=> D-Glucono-1,5-lactone 6-phosphate + NADH + H+ (R10907, EC 1.1.1.363). Catalysed by glucose-6-phosphate 1-dehydrogenase: zwf.
alpha-D-Glucose 6-phosphate <=> beta-D-Fructose 6-phosphate (R02740, EC 5.3.1.9). Catalysed by glucose-6-phosphate isomerase: pgi.
alpha-D-Glucose 6-phosphate <=> D-Fructose 6-phosphate (R13199, EC 5.3.1.9). Catalysed by glucose-6-phosphate isomerase: pgi.
D-Glucose 1-phosphate <=> D-Glucose 6-phosphate (R08639, EC 5.4.2.2). Catalysed by phosphoglucomutase: pgm.
D-Glucose 6-phosphate <=> D-Glucose. ATP + D-Glucose <=> ADP + D-Glucose 6-phosphate (R00299, EC 2.7.1.2). Catalysed by glucokinase: glk (CUTER_07495), CUTER_09390.
D-Gluconic acid <=> 6-Phospho-D-gluconate. ATP + D-Gluconic acid <=> ADP + 6-Phospho-D-gluconate (R01737, EC 2.7.1.12). Catalysed by gluconokinase: idnK (CUTER_08770); gluconokinase: CUTER_10975.
D-Glucose 6-phosphate <=> D-Fructose 6-phosphate (R00771, EC 5.3.1.9). Catalysed by glucose-6-phosphate isomerase: pgi.
1D-myo-Inositol 3-phosphate <=> myo-Inositol. 1D-myo-Inositol 3-phosphate + H2O <=> myo-Inositol + Orthophosphate (R01187, EC 3.1.3.25). Catalysed by myo-inositol-1(or 4)-monophosphatase: suhB (CUTER_06370), CUTER_07135.
Starch <=> D-Glucose 1-phosphate. Starch + Orthophosphate <=> Amylose + D-Glucose 1-phosphate (R02111, EC 2.4.1.1). Catalysed by glycogen phosphorylase: CUTER_07095; 4-alpha-glucanotransferase: malQ (CUTER_08015); pullulanase: pulA (CUTER_03615).
Starch <=> Maltose + Dextrin. Starch <=> Dextrin + Maltose (R02112, EC 3.2.1.1, 3.2.1.133). Catalysed by cyclomaltodextrinase / maltogenic alpha-amylase / neopullulanase: CUTER_03850; maltose alpha-D-glucosyltransferase / alpha-amylase: treS (CUTER_08070).
Maltodextrin <=> Maltose. Maltodextrin + H2O <=> Maltose (R11262, EC 3.2.1.1, 3.2.1.133). Catalysed by cyclomaltodextrinase / maltogenic alpha-amylase / neopullulanase: CUTER_03850; maltose alpha-D-glucosyltransferase / alpha-amylase: treS.
L-Homoserine <=> O-Succinyl-L-homoserine. Succinyl-CoA + L-Homoserine <=> CoA + O-Succinyl-L-homoserine (R01777, EC 2.3.1.46). Catalysed by homoserine O-acetyltransferase/O-succinyltransferase: metX (CUTER_02290).
O-Succinyl-L-homoserine <=> Succinate + L-Cystathionine. O-Succinyl-L-homoserine + L-Cysteine <=> L-Cystathionine + Succinate (R03260, EC 2.5.1.48). Catalysed by cystathionine gamma-synthase: metB (CUTER_08490).
Succinate <=> Fumarate. Quinone + Succinate <=> Hydroquinone + Fumarate (R02164, EC 1.3.5.1). Catalysed by succinate dehydrogenase flavoprotein subunit: sdhA (CUTER_01115); succinate dehydrogenase iron-sulfur subunit: CUTER_01120; succinate dehydrogenase cytochrome b subunit: sdhC (CUTER_01110).
Succinate <=> Succinyl-CoA. Succinyl-CoA + Acetate <=> Acetyl-CoA + Succinate (R10343, EC 2.8.3.18). Catalysed by succinyl-CoA:acetate CoA-transferase: cat1 (CUTER_09160).
L-Threonine <=> 2-Oxobutanoate. L-Threonine <=> 2-Oxobutanoate + Ammonia (R00996, EC 4.3.1.19). Catalysed by threonine dehydratase: ilvA.
Fe-coproporphyrin III <=> Coproporphyrin III. Fe-coproporphyrin III + 2 H+ <=> Coproporphyrin III + Fe2+ (R11329, EC 4.99.1.9). Catalysed by protoporphyrin/coproporphyrin ferrochelatase: hemH.
Aminofructose 6-phosphate <=> Iminoerythrose 4-phosphate. Aminofructose 6-phosphate + D-Ribose 5-phosphate <=> Iminoerythrose 4-phosphate + Sedoheptulose 7-phosphate (R06590, EC 2.2.1.1). Catalysed by transketolase: tkt.
AMP <=> ADP. ATP + AMP <=> 2 ADP (R00127, EC 2.7.4.3). Catalysed by adenylate kinase: adk (CUTER_01895).
IMP <=> 1-(5'-Phosphoribosyl)-5-formamido-4-imidazolecarboxamide. IMP + H2O <=> 1-(5'-Phosphoribosyl)-5-formamido-4-imidazolecarboxamide (R01127, EC 3.5.4.10). Catalysed by phosphoribosylaminoimidazolecarboxamide formyltransferase / IMP cyclohydrolase: purH (CUTER_03395).
IMP <=> Xanthosine 5'-phosphate. IMP + NAD+ + H2O <=> Xanthosine 5'-phosphate + NADH + H+ (R01130, EC 1.1.1.205). Catalysed by IMP dehydrogenase: guaB (CUTER_02150), CUTER_02155.
Xanthosine 5'-phosphate <=> Xanthine. Xanthosine 5'-phosphate + Diphosphate <=> Xanthine + 5-Phospho-alpha-D-ribose 1-diphosphate (R02142, EC 2.4.2.8). Catalysed by hypoxanthine phosphoribosyltransferase: hpt (CUTER_09555).
Xanthosine <=> Xanthine. Xanthosine + Orthophosphate <=> Xanthine + alpha-D-Ribose 1-phosphate (R02297, EC 2.4.2.1). Catalysed by purine-nucleoside phosphorylase: deoD (CUTER_06905).
L-Asparagine <=> L-Aspartate. L-Asparagine + H2O <=> L-Aspartate + Ammonia (R00485, EC 3.5.1.1). Catalysed by L-asparaginase: CUTER_07280.
Sulfate <=> Adenylyl sulfate. ATP + Sulfate <=> Diphosphate + Adenylyl sulfate (R00529, EC 2.7.7.4). Catalysed by sulfate adenylyltransferase subunit 1: CUTER_10010; sulfate adenylyltransferase subunit 2: mmcV (CUTER_10015).
L-Asparagine <=> L-Aspartate. ATP + L-Aspartate + L-Glutamine + H2O <=> AMP + Diphosphate + L-Asparagine + L-Glutamate (R00578, EC 6.3.5.4). Catalysed by asparagine synthase (glutamine-hydrolysing): asnB (CUTER_07540).
(S)-Lactate <=> Pyruvate. (S)-Lactate + NAD+ <=> Pyruvate + NADH + H+ (R00703, EC 1.1.1.27). Catalysed by L-lactate dehydrogenase: ldh (CUTER_10695).
5-Phosphoribosylamine <=> 5-Phospho-alpha-D-ribose 1-diphosphate. 5-Phosphoribosylamine + Diphosphate + L-Glutamate <=> L-Glutamine + 5-Phospho-alpha-D-ribose 1-diphosphate + H2O (R01072, EC 2.4.2.14). Catalysed by amidophosphoribosyltransferase: purF (CUTER_09230).
L-Leucine <=> 4-Methyl-2-oxopentanoate. L-Leucine + 2-Oxoglutarate <=> 4-Methyl-2-oxopentanoate + L-Glutamate (R01090, EC 2.6.1.42). Catalysed by branched-chain amino acid aminotransferase: ilvE.
alpha-D-Glucose <=> beta-D-Glucose (R01602, EC 5.1.3.3). Catalysed by aldose 1-epimerase: CUTER_07450.
beta-D-Glucose <=> beta-D-Glucose 6-phosphate. ATP + beta-D-Glucose <=> ADP + beta-D-Glucose 6-phosphate (R01600, EC 2.7.1.2). Catalysed by glucokinase: glk, CUTER_09390.
beta-D-Glucose <=> beta-D-Glucose 6-phosphate. Polyphosphate + beta-D-Glucose <=> Polyphosphate + beta-D-Glucose 6-phosphate (R02187, EC 2.7.1.63). Catalysed by polyphosphate glucokinase: ppgK (CUTER_06375).
Apo-[acyl-carrier protein] <=> Acyl-carrier protein. CoA + Apo-[acyl-carrier protein] <=> Adenosine 3',5'-bisphosphate + Acyl-carrier protein (R01625, EC 2.7.8.7). Catalysed by holo-[acyl-carrier protein] synthase: CUTER_08790; enterobactin synthetase component D / holo-[acyl-carrier protein] synthase: CUTER_06680.
alpha-D-Glucose <=> alpha-D-Glucose 6-phosphate. ATP + alpha-D-Glucose <=> ADP + alpha-D-Glucose 6-phosphate (R01786, EC 2.7.1.2). Catalysed by glucokinase: glk, CUTER_09390.
alpha-D-Glucose <=> alpha-D-Glucose 6-phosphate. Polyphosphate + alpha-D-Glucose <=> Polyphosphate + alpha-D-Glucose 6-phosphate (R02189, EC 2.7.1.63). Catalysed by polyphosphate glucokinase: ppgK.
N-Acetylornithine <=> N-Acetyl-L-glutamate 5-semialdehyde. N-Acetylornithine + 2-Oxoglutarate <=> N-Acetyl-L-glutamate 5-semialdehyde + L-Glutamate (R02283, EC 2.6.1.11). Catalysed by acetylornithine/N-succinyldiaminopimelate aminotransferase: argD (CUTER_05065).
Prunasin <=> Mandelonitrile. Prunasin + H2O <=> Mandelonitrile + D-Glucose (R02558, EC 3.2.1.21). Catalysed by beta-glucosidase: CUTER_01025, bglB.
Prunasin <=> Amygdalin. Prunasin + D-Glucose <=> Amygdalin + H2O (R02985, EC 3.2.1.21). Catalysed by beta-glucosidase: CUTER_01025, bglB.
(S,S)-Butane-2,3-diol <=> (S)-Acetoin. (S,S)-Butane-2,3-diol + NAD+ <=> (S)-Acetoin + NADH + H+ (R03707, EC 1.1.1.76). Catalysed by meso-butanediol dehydrogenase / (S,S)-butanediol dehydrogenase / diacetyl reductase: CUTER_03245.
5-Phosphoribosylamine <=> 5'-Phosphoribosylglycinamide. ATP + 5-Phosphoribosylamine + Glycine <=> ADP + Orthophosphate + 5'-Phosphoribosylglycinamide (R04144, EC 6.3.4.13). Catalysed by phosphoribosylamine---glycine ligase: purD (CUTER_09300).
5'-Phosphoribosylglycinamide <=> 5'-Phosphoribosyl-N-formylglycinamide. 10-Formyltetrahydrofolate + 5'-Phosphoribosylglycinamide <=> Tetrahydrofolate + 5'-Phosphoribosyl-N-formylglycinamide (R04325, EC 2.1.2.2). Catalysed by phosphoribosylglycinamide formyltransferase 1: CUTER_03390.
5'-Phosphoribosyl-N-formylglycinamide <=> 2-(Formamido)-N1-(5'-phosphoribosyl)acetamidine. ATP + 5'-Phosphoribosyl-N-formylglycinamide + L-Glutamine + H2O <=> ADP + Orthophosphate + 2-(Formamido)-N1-(5'-phosphoribosyl)acetamidine + L-Glutamate (R04463, EC 6.3.5.3). Catalysed by phosphoribosylformylglycinamidine synthase: CUTER_09260.
2-(Formamido)-N1-(5'-phosphoribosyl)acetamidine <=> Aminoimidazole ribotide. ATP + 2-(Formamido)-N1-(5'-phosphoribosyl)acetamidine <=> ADP + Orthophosphate + Aminoimidazole ribotide (R04208, EC 6.3.3.1). Catalysed by phosphoribosylformylglycinamidine cyclo-ligase: purM (CUTER_09225).
Aminoimidazole ribotide <=> 5-Carboxyamino-1-(5-phospho-D-ribosyl)imidazole. ATP + Aminoimidazole ribotide + HCO3- <=> ADP + Orthophosphate + 5-Carboxyamino-1-(5-phospho-D-ribosyl)imidazole (R07404, EC 6.3.4.18). Catalysed by 5-(carboxyamino)imidazole ribonucleotide synthase: purK (CUTER_02465).
5-Carboxyamino-1-(5-phospho-D-ribosyl)imidazole <=> 1-(5-Phospho-D-ribosyl)-5-amino-4-imidazolecarboxylate (R07405, EC 5.4.99.18). Catalysed by 5-(carboxyamino)imidazole ribonucleotide mutase: purE (CUTER_02470).
1-(5-Phospho-D-ribosyl)-5-amino-4-imidazolecarboxylate <=> 1-(5'-Phosphoribosyl)-5-amino-4-(N-succinocarboxamide)-imidazole. ATP + 1-(5-Phospho-D-ribosyl)-5-amino-4-imidazolecarboxylate + L-Aspartate <=> ADP + Orthophosphate + 1-(5'-Phosphoribosyl)-5-amino-4-(N-succinocarboxamide)-imidazole (R04591, EC 6.3.2.6). Catalysed by phosphoribosylaminoimidazole-succinocarboxamide synthase: purC (CUTER_09290).
1-(5'-Phosphoribosyl)-5-amino-4-(N-succinocarboxamide)-imidazole <=> 1-(5'-Phosphoribosyl)-5-amino-4-imidazolecarboxamide. 1-(5'-Phosphoribosyl)-5-amino-4-(N-succinocarboxamide)-imidazole <=> Fumarate + 1-(5'-Phosphoribosyl)-5-amino-4-imidazolecarboxamide (R04559, EC 4.3.2.2). Catalysed by adenylosuccinate lyase: purB (CUTER_09295).
1-(5'-Phosphoribosyl)-5-amino-4-imidazolecarboxamide <=> 1-(5'-Phosphoribosyl)-5-formamido-4-imidazolecarboxamide. 10-Formyltetrahydrofolate + 1-(5'-Phosphoribosyl)-5-amino-4-imidazolecarboxamide <=> Tetrahydrofolate + 1-(5'-Phosphoribosyl)-5-formamido-4-imidazolecarboxamide (R04560, EC 2.1.2.3). Catalysed by phosphoribosylaminoimidazolecarboxamide formyltransferase / IMP cyclohydrolase: purH.
5'-Phosphoribosylglycinamide <=> 5'-Phosphoribosyl-N-formylglycinamide. Formate + ATP + 5'-Phosphoribosylglycinamide <=> ADP + Orthophosphate + 5'-Phosphoribosyl-N-formylglycinamide (R06974, EC 6.3.1.21). Catalysed by phosphoribosylglycinamide formyltransferase 2: purT (CUTER_09755).
2-Octaprenyl-6-methoxy-1,4-benzoquinone <=> 2-Octaprenyl-3-methyl-6-methoxy-1,4-benzoquinone. 2-Octaprenyl-6-methoxy-1,4-benzoquinone + S-Adenosyl-L-methionine <=> 2-Octaprenyl-3-methyl-6-methoxy-1,4-benzoquinone + S-Adenosyl-L-homocysteine (R04990). Catalysed by demethylmenaquinone methyltransferase / 2-methoxy-6-polyprenyl-1,4-benzoquinol methylase: ubiE.
meso-2,3-Butanediol <=> (R)-Acetoin. meso-2,3-Butanediol + NAD+ <=> (R)-Acetoin + NADH + H+ (R10505, EC 1.1.1.-). Catalysed by meso-butanediol dehydrogenase / (S,S)-butanediol dehydrogenase / diacetyl reductase: CUTER_03245.
Very-long-chain acyl-CoA <=> Very-long-chain alpha-carboxyacyl-CoA. ATP + Very-long-chain acyl-CoA + HCO3- <=> ADP + Orthophosphate + Very-long-chain alpha-carboxyacyl-CoA (R13256, EC 6.4.1.-). Catalysed by acetyl-CoA/propionyl-CoA/long-chain acyl-CoA carboxylase, biotin carboxylase, biotin carboxyl carrier protein: bccA, CUTER_07020; long-chain acyl-CoA carboxylase carboxyl transferase subunit: accD5 (CUTER_10390); propionyl-CoA/long-chain acyl-CoA carboxylase carboxyl transferase subunit: dtsR2; acyl-CoA carboxylase epsilon subunit: CUTER_02445.
Meromycolic acid <=> Meromycoloyl-[acp Pks13]. ATP + Meromycolic acid + Acyl-carrier protein <=> AMP + Diphosphate + Meromycoloyl-[acp Pks13] (R13274, EC 6.2.1.-). Catalysed by fatty acyl-AMP ligase FadD32: fadD1 (CUTER_10400).
Trehalose mycolic-beta-ketoester <=> Trehalose monomycolate. Trehalose monomycolate + NADP+ <=> Trehalose mycolic-beta-ketoester + NADPH + H+ (R13276). Catalysed by mycolic acid reductase: CUTER_08655.
Trehalose monomycolate <=> Trehalose dimycolate + alpha,alpha-Trehalose. 2 Trehalose monomycolate <=> alpha,alpha-Trehalose + Trehalose dimycolate (R13277, EC 2.3.1.122). Catalysed by diacylglycerol O-acyltransferase / trehalose O-mycolyltransferase / mycolyltransferase Ag85: CUTER_10420.
Links Sinigrin and Sinigrin-6-phosphate. Sinigrin + Protein N(pi)-phospho-L-histidine <=> Sinigrin-6-phosphate + Protein histidine (R13791, EC 2.7.1.-). Catalysed by beta-glucoside PTS system EIICBA component: CUTER_03300.
UDP-glucose <=> D-Glucose 1-phosphate. UTP + D-Glucose 1-phosphate <=> Diphosphate + UDP-glucose (R00289, EC 2.7.7.9). Catalysed by UTP--glucose-1-phosphate uridylyltransferase: gtaB (CUTER_03475).
Sucrose <=> D-Fructose. Sucrose + H2O <=> D-Fructose + D-Glucose (R00801, EC 3.2.1.20, 3.2.1.26). Catalysed by alpha-glucosidase: CUTER_01845; beta-fructofuranosidase: CUTER_04125.
Links UDP-glucose and UDP-6-sulfoquinovose. UDP-glucose + Sulfite <=> UDP-6-sulfoquinovose + H2O (R05775, EC 3.13.1.1). Catalysed by UDP-sulfoquinovose synthase: sqdB (CUTER_03625).
Prephytoene diphosphate <=> all-trans-Phytoene + Diphosphate (R07270, EC 2.5.1.32). Catalysed by 15-cis-phytoene synthase: crtB.
Enzyme N6-(dihydrolipoyl)lysine + NAD+ <=> Enzyme N6-(lipoyl)lysine + NADH + H+ (R07618, EC 1.8.1.4). Catalysed by dihydrolipoyl dehydrogenase: lpd.

Other genes on the map:
ppsA (CUTER_10395): polyketide synthase family protein [K12437]

Modules complete in this genome:
Valine/isoleucine biosynthesis, pyruvate => valine / 2-oxobutanoate => isoleucine (M00019)
Cysteine biosynthesis, serine => cysteine (M00021)
Tryptophan biosynthesis, chorismate => tryptophan (M00023)
C10-C20 isoprenoid biosynthesis, bacteria (M00364)
C10-C20 isoprenoid biosynthesis, archaea (M00365)
Histidine biosynthesis, PRPP => histidine (M00026)
Threonine biosynthesis, aspartate => homoserine => threonine (M00018)
C5 isoprenoid biosynthesis, non-mevalonate pathway (M00096)
Leucine biosynthesis, 2-oxoisovalerate => 2-oxoisocaproate (M00432)
dTDP-L-Rha biosynthesis, Glc-1P => dTDP-L-Rha (M00793)

Related pathways:
Glycolysis / Gluconeogenesis; Citrate cycle (TCA cycle); Pentose phosphate pathway; Mycolic acid biosynthesis; Ubiquinone and other terpenoid-quinone biosynthesis; Arginine biosynthesis; Purine metabolism; Alanine, aspartate and glutamate metabolism; Glycine, serine and threonine metabolism; Monobactam biosynthesis; Cysteine and methionine metabolism; Valine, leucine and isoleucine degradation; Valine, leucine and isoleucine biosynthesis; Lysine biosynthesis; Carbapenem biosynthesis; Histidine metabolism; Tryptophan metabolism; Phenylalanine, tyrosine and tryptophan biosynthesis; Novobiocin biosynthesis; Cyanoamino acid metabolism; Starch and sucrose metabolism; Streptomycin biosynthesis; Polyketide sugar unit biosynthesis; Acarbose and validamycin biosynthesis; Glycerolipid metabolism; Glycerophospholipid metabolism; Glyoxylate and dicarboxylate metabolism; Butanoate metabolism; Riboflavin metabolism; Pantothenate and CoA biosynthesis; Porphyrin metabolism; Terpenoid backbone biosynthesis; Carotenoid biosynthesis; Biosynthesis of various plant secondary metabolites; Biosynthesis of siderophore group nonribosomal peptides
